O-Antigen repeat unit biosynthesis - Aurantimicrobium sp. INA4
KEGG pathway aut00542
Organism: Aurantimicrobium sp. INA4 (Prokaryotes > Bacteria > Actinomycetota > Aurantimicrobium)
The steps and any description are KEGG's general ones. This genome's genes are matched to them by orthology.
Only part of this genome's gene assignments is listed here.
Class: Metabolism > Glycan biosynthesis and metabolism

Genes
AINA4_11430: undecaprenyl-phosphate alpha-N-acetylglucosaminyl 1-phosphate transferase [K02851; EC 2.7.8.33, 2.7.8.35]
